Coxiella burnetii RSA 493 SEED model (ModelSEED/ProjectNotebooks), a genome-scale metabolic model of Coxiella burnetii RSA 493: subsystems with one or two reactions

1. L-Valine:NAD+ oxidoreductase(deaminating), EC 1.4.1.9
   H2O + NAD + L-Valine <-> NADH + NH3 + H+ + 3-Methyl-2-oxobutanoate  (cytosol)
   Genes: peg.615
2. L-Isoleucine:NAD+ oxidoreductase(deaminating), EC 1.4.1.9
   H2O + NAD + L-Isoleucine <-> NADH + NH3 + H+ + 3MOP  (cytosol)
   Genes: peg.615
Subsystem: Branched-Chain Amino Acid Biosynthesis

1. ATP:D-xylulose 5-phosphotransferase, EC 2.7.1.17
   ATP + D-Lyxulose <-> ADP + D-Xylulose5-phosphate  (cytosol)
   Genes: peg.331
Subsystem: Ribitol, Xylitol, Arabitol, Mannitol and Sorbitol utilization

1. (S)-3-Hydroxybutanoyl-CoA:NAD+ oxidoreductase, EC 1.1.1.35
   NAD + (S)-3-Hydroxybutyryl-CoA <-> NADH + H+ + Acetoacetyl-CoA  (cytosol)
   Genes: peg.550
2. (S)-3-Hydroxybutanoyl-CoA 3-epimerase, EC 5.1.2.3
   (S)-3-Hydroxybutyryl-CoA <-> (R)-3-Hydroxybutanoyl-CoA  (cytosol)
   Genes: peg.550
Subsystem: Acetyl-CoA fermentation to Butyrate

1. (S)-3-Hydroxybutanoyl-CoA hydro-lyase, EC 4.2.1.17
   (S)-3-Hydroxybutyryl-CoA <-> H2O + Crotonyl-CoA  (cytosol)
   Genes: peg.550
2. Butanoyl-CoA:(acceptor) 2,3-oxidoreductase, EC 1.3.1.44
   NADH + H+ + Crotonyl-CoA -> NAD + Butyryl-CoA  (cytosol)
   Genes: (peg.2084) or (peg.547)
Subsystem: Butanol Biosynthesis

1. UDP-N-acetyl-D-glucosamine 2-epimerase, EC 5.1.3.14
   H2O + UDP-N-acetylglucosamine <-> UDP + N-Acetyl-D-mannosamine  (cytosol)
   Genes: peg.806
Subsystem: CMP-N-acetylneuraminate Biosynthesis

1. L-serine ammonia-lyase, EC 4.3.1.17
   L-Serine -> NH3 + Pyruvate  (cytosol)
   Genes: peg.184
2. L-Alanine:NAD+ oxidoreductase (deaminating), EC 1.4.1.1
   H2O + NAD + L-Alanine <-> NADH + NH3 + Pyruvate + H+  (cytosol)
   Genes: peg.1059
Subsystem: Pyruvate Alanine Serine Interconversions

1. Succinyl-CoA:glycine C-succinyl-transferase(decarboxylating), EC 2.3.1.29
   Acetyl-CoA + Glycine <-> CoA + L-2-Amino-acetoacetate  (cytosol)
   Genes: peg.105
2. L-Threonine:NAD+ oxidoreductase, EC 1.1.1.103
   NAD + L-Threonine <-> NADH + H+ + L-2-Amino-acetoacetate  (cytosol)
   Genes: peg.106
Subsystem: Threonine degradation

1. UDP-N-acetylmuramoyl-L-alanyl-D-glutamate:meso-2,6-, EC 6.3.2.13
   ATP + meso-2,6-Diaminopimelate + UDP-N-acetylmuramoyl-L-alanyl-D-glutamate -> ADP + Phosphate + H+ + UDP-N-acetylmuramoyl-L-alanyl-D-gamma-glutamyl-meso-2-6-diaminopimelate  (cytosol)
   Genes: peg.117
Subsystem: Methicillin resistance in Staphylococci

1. L-Histidinol-phosphate phosphohydrolase, EC 3.1.3.15
   H2O + L-histidinol-phosphate -> Phosphate + H+ + L-Histidinol  (cytosol)
   Genes: peg.1915
Subsystem: Histidine Biosynthesis

1. D-Ribose-5-phosphate ketol-isomerase, EC 5.3.1.6
   ribose-5-phosphate <-> D-Ribulose5-phosphate  (cytosol)
   Genes: peg.26
Subsystem: D-ribose utilization

1. D-Xylose ketol-isomerase, EC 5.3.1.5
   Xylose <-> D-Lyxulose  (cytosol)
   Genes: peg.2064
Subsystem: Xylose utilization

1. Dimethylallyl-diphosphate:isopentenyl-diphosphate, EC 2.5.1.1
   Isopentenyldiphosphate + DMAPP -> PPi + Geranyldiphosphate  (cytosol)
   Genes: (peg.1193) or (peg.365)
2. Geranyl-diphosphate:isopentenyl-diphosphate geranyltrans-transferase, EC 2.5.1.1
   Isopentenyldiphosphate + Geranyldiphosphate -> PPi + Farnesyldiphosphate  (cytosol)
   Genes: (peg.1193) or (peg.365)
Subsystem: Carotenoids

1. L-Lysine 2,3-aminomutase, EC 5.4.3.2
   L-Lysine <-> L-beta-Lysine  (cytosol)
   Genes: peg.1783
Subsystem: Lysine degradation

1. L-1-Pyrroline-5-carboxylate:NAD+ oxidoreductase, EC 1.5.1.12
   2 H2O + NAD + 1-Pyrroline-5-carboxylate <-> NADH + L-Glutamate + H+  (cytosol)
   Genes: peg.603
2. L-Ornithine ammonia-lyase(cyclizing), EC 4.3.1.12
   Ornithine -> NH3 + H+ + L-Proline  (cytosol)
   Genes: peg.1652
Subsystem: Arginine and Ornithine Degradation

1. ATP:D-tagatose-6-phosphate 1-phosphotransferase, EC 2.7.1.11
   ATP + D-Tagatose 6-phosphate <-> ADP + D-Tagatose 1,6-biphosphate  (cytosol)
   Genes: (peg.1210) or (peg.327)
Subsystem: D-Tagatose and Galactitol Utilization

1. dUTP nucleotidohydrolase, EC 3.6.1.19
   H2O + dUTP -> PPi + dUMP  (cytosol)
   Genes: peg.280
Subsystem: Nudix proteins (nucleoside triphosphate hydrolases)

1. L-Proline:NAD+ 5-oxidoreductase, EC 1.5.1.2
   NAD + L-Proline <-> NADH + H+ + 1-Pyrroline-5-carboxylate  (cytosol)
   Genes: peg.2004
2. L-Proline:NADP+ 5-oxidoreductase, EC 1.5.1.2
   NADP + L-Proline <-> NADPH + H+ + 1-Pyrroline-5-carboxylate  (cytosol)
   Genes: peg.2004
Subsystem: Proline Synthesis

1. 3-Phospho-D-glycerate:NAD+ 2-oxidoreductase, EC 1.1.1.95
   NAD + 3-Phosphoglycerate <-> NADH + H+ + 3-Phosphonooxypyruvate  (cytosol)
   Genes: peg.1656
2. 3-Phosphoserine:2-oxoglutarate aminotransferase, EC 2.6.1.52
   2-Oxoglutarate + phosphoserine <-> L-Glutamate + 3-Phosphonooxypyruvate  (cytosol)
   Genes: peg.501
Subsystem: Serine Biosynthesis

1. UDPglucose 4-epimerase, EC 5.1.3.2
   UDP-glucose <-> UDP-galactose  (cytosol)
   Genes: (peg.1760) or (peg.650 and peg.651) or (peg.793)
Subsystem: N-linked Glycosylation in Bacteria

1. glycine:lipoylprotein oxidoreductase (decarboxylating and, EC 1.4.4.2
   Glycine + H+ + Lipoylprotein -> CO2 + S-Aminomethyldihydrolipoylprotein  (cytosol)
   Genes: peg.1638 and peg.1639
2. S-aminomethyldihydrolipoylprotein:(6S)-tetrahydrofolate, EC 2.1.2.10
   Tetrahydrofolate + S-Aminomethyldihydrolipoylprotein -> NH3 + 5-10-Methylenetetrahydrofolate + Dihydrolipolprotein  (cytosol)
   Genes: peg.1640 and peg.1641
Subsystem: Glycine cleavage system

1. myo-Inositol 1-phosphate phosphahydrolase, EC 3.1.3.25
   H2O + Inositol 1-phosphate -> Phosphate + H+ + L-Inositol  (cytosol)
   Genes: peg.1076
Subsystem: Di-Inositol-Phosphate biosynthesis

1. UTP:alpha-D-glucose-1-phosphate uridylyltransferase, EC 2.7.7.9
   UTP + Glucose-1-phosphate <-> PPi + UDP-glucose  (cytosol)
   Genes: peg.813
Subsystem: Sucrose Metabolism

1. Superoxide:superoxide oxidoreductase, EC 1.15.1.1
   2 O2- -> O2 + H2O2  (cytosol)
   Genes: peg.1633
2. hydrogen-peroxide:hydrogen-peroxide oxidoreductase, EC 1.11.1.6
   2 H2O2 -> 2 H2O + O2  (cytosol)
   Genes: peg.269
Subsystem: Protection from Reactive Oxygen Species

1. Prephenate hydro-lyase (decarboxylating), EC 4.2.1.51
   H+ + Prephenate -> H2O + CO2 + Phenylpyruvate  (cytosol)
   Genes: peg.2112 and peg.2113
Subsystem: Phenylalanine synthesis

1. L-Aspartate-4-semialdehyde:NADP+ oxidoreductase (phosphorylating), EC 1.2.1.11
   NADPH + 4-Phospho-L-aspartate -> NADP + Phosphate + L-Aspartate4-semialdehyde  (cytosol)
   Genes: peg.837
2. L-Homoserine:NAD+ oxidoreductase, EC 1.1.1.3
   NAD + L-Homoserine <-> NADH + H+ + L-Aspartate4-semialdehyde  (cytosol)
   Genes: peg.1759
Subsystem: Threonine and Homoserine Biosynthesis

1. 5-Formyltetrahydrofolate cyclo-ligase (ADP-forming), EC 6.3.3.2
   ATP + 5-Formyltetrahydrofolate -> ADP + Phosphate + 5-10-Methenyltetrahydrofolate  (cytosol)
   Genes: peg.63
Subsystem: One-carbon metabolism by tetrahydropterines

1. gamma-L-Glutamyl-L-cysteine:glycine ligase (ADP-forming), EC 6.3.2.3
   ATP + Glycine + gamma-Glutamylcysteine -> ADP + Phosphate + GSH + H+  (cytosol)
   Genes: peg.1796
Subsystem: Glutathione synthesis

1. alpha,alpha-Trehalose glucohydrolase, EC 3.2.1.28
   H2O + TRHL <-> 2 D-Glucose  (cytosol)
   Genes: peg.1279
Subsystem: Trehalose Uptake and Utilization

1. D-Mannose 6-phosphate 1,6-phosphomutase, EC 5.4.2.8
   D-mannose-6-phosphate <-> D-Mannose1-phosphate  (cytosol)
   Genes: peg.281
Subsystem: Mannose Metabolism

1. ATP:D-fructose-6-phosphate 1-phosphotransferase, EC 2.7.1.11
   ATP + D-fructose-6-phosphate <-> ADP + D-fructose-1,6-bisphosphate  (cytosol)
   Genes: (peg.1210) or (peg.327)
Subsystem: Hexitol degradation

1. Sedoheptulose 1,7-bisphosphate D-glyceraldehyde-3-phosphate-lyase, EC 4.1.2.13
   Sedoheptulose 1,7-bisphosphate <-> Glycerone-phosphate + D-Erythrose4-phosphate  (cytosol)
   Genes: peg.1702
Subsystem: Calvin-Benson cycle

1. 5,10-Methenyltetrahydrofolate 5-hydrolase(decyclizing), EC 3.5.4.9
   H2O + 5-10-Methenyltetrahydrofolate <-> H+ + 10-Formyltetrahydrofolate  (cytosol)
   Genes: peg.299
Subsystem: Serine-glyoxylate cycle

1. rxn04674, EC 2.1.1.-
   S-Adenosyl-L-methionine + Demethylphylloquinone -> S-Adenosyl-homocysteine + H+ + Vitamin K1  (cytosol)
   Genes: peg.1935
Subsystem: Menaquinone and Phylloquinone Biosynthesis

1. UDPglucose:NAD+ oxidoreductase, EC 1.1.1.22
   H2O + 2 NAD + UDP-glucose <-> 2 NADH + 3 H+ + UDPglucuronate  (cytosol)
   Genes: peg.809 and peg.810
Subsystem: Lipid A-Ara4N pathway ( Polymyxin resistance )

1. Uracil hydro-lyase (adding D-ribose 5-phosphate), EC 4.2.1.70
   Uracil + ribose-5-phosphate <-> H2O + Pseudouridine 5'-phosphate  (cytosol)
   Genes: (peg.2073 and peg.2082 and peg.2119) or (peg.2098 and peg.2154)
Subsystem: tRNA processing

1. 2-Acetolactate carboxy-lyase, EC 4.1.1.5
   H+ + ALCTT -> CO2 + ACTN  (cytosol)
   Genes: peg.1040
Subsystem: Murein hydrolase regulation and cell death

1. L-Glutamate:tRNA(Glu) ligase (AMP-forming), EC 6.1.1.17
   ATP + L-Glutamate + H+ + tRNA-Glu -> PPi + AMP + L-Glutamyl-tRNA-Glu  (cytosol)
   Genes: peg.195
Subsystem: Glu-tRNA(Gln) transamidation

1. 4-Hydroxy-2-oxoglutarate glyoxylate-lyase, EC 4.1.3.16
   4-Hydroxy-2-oxoglutarate <-> Pyruvate + Glyoxalate  (cytosol)
   Genes: peg.1214
Subsystem: Glyoxylate bypass

1. S-(2-Hydroxyacyl)glutathione hydrolase, EC 3.1.2.6
   H2O + (R)-S-Lactoylglutathione -> GSH + H+ + D-Lactate  (cytosol)
   Genes: peg.301
2. Glycerone-phosphate phospho-lyase, EC 4.2.3.3
   Glycerone-phosphate -> Phosphate + H+ + 2-Oxopropanal  (cytosol)
   Genes: peg.817
Subsystem: Methylglyoxal Metabolism

1. Chorismate pyruvatemutase, EC 5.4.99.5
   Chorismate -> Prephenate  (cytosol)
   Genes: (peg.1984) or (peg.2112 and peg.2113)
Subsystem: Chorismate Synthesis

1. GTP 7,8-8,9-dihydrolase, EC 3.5.4.16
   H2O + GTP -> Formate + H+ + 7,8-Dihydroneopterin 3'-triphosphate  (cytosol)
   Genes: peg.759
Subsystem: tRNA modification Archaea Henri

1. L-Alanine racemase, EC 5.1.1.1
   L-Alanine <-> D-Alanine  (cytosol)
   Genes: peg.832
Subsystem: Alanine biosynthesis

1. ATP:2-dehydro-3-deoxy-D-gluconate 6-phosphotransferase, EC 2.7.1.45
   ATP + 2-keto-3-deoxygluconate <-> ADP + 2-Keto-3-deoxy-6-phosphogluconate  (cytosol)
   Genes: peg.1162
Subsystem: D-Galacturonate Utilization